Nitrogen cycle - Orrella daihaiensis
KEGG pathway odh01310
Organism: Orrella daihaiensis (Prokaryotes > Bacteria > Betaproteobacteria > Orrella)
Genes are placed on KEGG's reference pathway by orthology. The organism may not use every step.
Only part of this genome's gene assignments is listed here.
Class: Pathway map

Dissimilatory nitrate reduction, nitrate => ammonia (module M00530, partly present)
1. Nitrate => Nitrite. Nitrite + Acceptor + H2O <=> Nitrate + Reduced acceptor (R00798, EC 1.7.99.-). Catalysed by nitrate reductase / nitrite oxidoreductase, alpha subunit: DHf2319_03415; nitrate reductase / nitrite oxidoreductase, beta subunit: narH (DHf2319_03420); nitrate reductase gamma subunit: narI (DHf2319_03430). Alternatively: Nitrate + Hydroquinone <=> Nitrite + Quinone + H2O (R09497, EC 1.7.5.1). Catalysed by nitrate reductase / nitrite oxidoreductase, alpha subunit: DHf2319_03415; nitrate reductase / nitrite oxidoreductase, beta subunit: narH; nitrate reductase gamma subunit: narI.
2. Nitrite => Ammonia. Reaction R00787 or R05712.
